Lysine biosynthesis in Lactobacillus johnsonii
Subsystem of Lactobacillus johnsonii strain DPPM (Tjmoutinho/Lactobacillus), a genome-scale metabolic model of Lactobacillus johnsonii. It holds 8 reactions and 6 genes.
The model file names no subsystems; reactions are grouped by the subsystem or pathway that their identifiers have in BiGG, VMH, KEGG or MetaCyc, so a group may be only a fragment of its pathway.

1. Acetyl-L,L-diaminopimelate aminotransferase, EC 2.6.1.-
   2-Oxoglutarate + N-acetyl-LL-2,6-diaminopimelate <-> L-Glutamate + L-2-Acetamido-6-oxopimelate  (cytosol)
   Genes: 33959_._354_._peg_._1180

2. Acetyl-CoA:L-2,3,4,5-tetrahydrodipicolinate N2-acetyltransferase, EC 2.3.1.89
   H2O + Acetyl-CoA + tetrahydrodipicolinate <-> CoA + L-2-Acetamido-6-oxopimelate  (cytosol)
   Genes: 33959_._354_._peg_._1170

3. N6-Acetyl-LL-2,6-diaminoheptanedioate amidohydrolase, EC 3.5.1.47
   H2O + N-acetyl-LL-2,6-diaminopimelate <-> Acetate + LL-2,6-Diaminopimelate  (cytosol)
   Genes: 33959_._354_._peg_._1171 or 33959_._354_._peg_._1172

4. LL-2,6-Diaminoheptanedioate 2-epimerase, EC 5.1.1.7
   LL-2,6-Diaminopimelate <-> meso-2,6-Diaminopimelate  (cytosol)
   Genes: 33959_._354_._peg_._1167

5. meso-2,6-diaminoheptanedioate carboxy-lyase (L-lysine-forming), EC 4.1.1.20
   H+ + meso-2,6-Diaminopimelate -> CO2 + L-Lysine  (cytosol)
   Genes: 33959_._354_._peg_._1169

6. UDP-N-acetylmuramoyl-L-alanyl-D-glutamate:(L)-meso-2,6-diaminoheptanedioate gamma-ligase (ADP-forming), EC 6.3.2.13
   ATP + meso-2,6-Diaminopimelate + UDP-N-acetylmuramoyl-L-alanyl-D-glutamate -> ADP + Phosphate + H+ + UDP-N-acetylmuramoyl-L-alanyl-D-gamma-glutamyl-meso-2-6-diaminopimelate  (cytosol)

7. UDP-N-acetylmuramoyl-L-alanyl-D-glutamyl-meso-2,6-diaminoheptanedioate:D-alanyl-D-alanine ligase(ADP-forming), EC 6.3.2.10, 6.3.2.15
   ATP + Ala-Ala + UDP-N-acetylmuramoyl-L-alanyl-D-gamma-glutamyl-meso-2-6-diaminopimelate -> ADP + Phosphate + H+ + UDP-N-acetylmuramoyl-L-alanyl-D-glutamyl-6-carboxy-L-lysyl-D-alanyl- D-alanine  (cytosol)

8. rxn03012, EC 3.5.99.-
   L-2-Amino-6-oxopimelate -> H2O + H+ + tetrahydrodipicolinate  (cytosol)